Organism: Bos taurus
Category: Metabolic

## Description
A triglyceride (TG, triacylglycerol, TAG, or triacylglyceride) is an ester derived from glycerol and three fatty acids. Triglycerides are the main constituents of body fat in humans and other animals, as well as vegetable fat. They are also present in the blood to enable the bidirectional transference of adipose fat and blood glucose from the liver, and are a major component of human skin oils (Wikipedia). De novo biosynthesis of triglycerides is also known as the phosphatidic acid pathway, and it is mainly associated with the liver and adipose tissue. All membrane-localized enzymes are coloured dark green in the image. First, dihydroxyacetone phosphate (or glycerone phosphate) from glycolysis is used by the cytosolic enzyme glycerol-3-phosphate dehydrogenase [NAD(+)] to synthesize sn-glycerol 3-phosphate. Second, the mitochondrial outer membrane enzyme glycerol-3-phosphate acyltransferase esterifies an acyl-group to the sn-1 position of sn-glycerol 3-phosphate to form 1-acyl-sn-glycerol 3-phosphate (lysophosphatidic acid or LPA). The next three steps are localized to the endoplasmic reticulum membrane. The enzyme 1-acyl-sn-glycerol-3-phosphate acyltransferase converts LPA into phosphatidic acid (1,2-diacyl-sn-glycerol 3-phosphate) by esterifying an acyl-group to the sn-2 position of the glycerol backbone. Next, magnesium-dependent phosphatidate phosphatase catalyzes the conversion of phosphatidic acid into diacylglycerol. Last, the enzyme diacylglycerol O-acyltransferase synthesizes triacylglycerol from diacylglycerol and a fatty acyl-CoA.

## Reactions
1. NADH + Dihydroxyacetone phosphate + Hydrogen Ion => NAD + Glycerol 3-phosphate; catalysed by Glycerol-3-phosphate dehydrogenase [NAD(+)], cytoplasmic (GPD1)
2. Dihomo-gamma-Linolenoyl-CoA + Glycerol 3-phosphate => Coenzyme A + LPA(20:3(8Z,11Z,14Z)/0:0); catalysed by Dihydroxyacetone phosphate acyltransferase (GNPAT)
3. Transport: LPA(20:3(8Z,11Z,14Z)/0:0) [Mitochondrial Outer Membrane] => LPA(20:3(8Z,11Z,14Z)/0:0) [Endoplasmic Reticulum Membrane]
4. LPA(20:3(8Z,11Z,14Z)/0:0) + Adrenoyl-CoA => Coenzyme A + PA(20:3(8Z,11Z,14Z)/22:4(7Z,10Z,13Z,16Z)); catalysed by 1-acyl-sn-glycerol-3-phosphate acyltransferase alpha (AGPAT1)
5. Water + PA(20:3(8Z,11Z,14Z)/22:4(7Z,10Z,13Z,16Z)) => DG(20:3(8Z,11Z,14Z)/22:4(7Z,10Z,13Z,16Z)/0:0) + Phosphate; catalysed by Lipin 1 (LPIN1)
6. Osbondoyl-CoA + DG(20:3(8Z,11Z,14Z)/22:4(7Z,10Z,13Z,16Z)/0:0) => Coenzyme A + TG(20:3(8Z,11Z,14Z)/22:4(7Z,10Z,13Z,16Z)/22:5(4Z,7Z,10Z,13Z,16Z)); catalysed by Diacylglycerol O-acyltransferase 1 (DGAT1)

## Linked pathways
Glycolysis via Dihydroxyacetone phosphate

## Proteins
Glycerol-3-phosphate dehydrogenase [NAD(+)], cytoplasmic (GPD1, Q5EA88); Dihydroxyacetone phosphate acyltransferase (GNPAT, A4IF87); Lipin 1 (LPIN1, E1BPE8); Diacylglycerol O-acyltransferase 1 (DGAT1, Q8MK44); 1-acyl-sn-glycerol-3-phosphate acyltransferase alpha (AGPAT1, Q95JH2)

## Metabolites
Adrenoyl-CoA; Coenzyme A; DG(20:3(8Z,11Z,14Z)/22:4(7Z,10Z,13Z,16Z)/0:0); Dihomo-gamma-Linolenoyl-CoA; Dihydroxyacetone phosphate; Glycerol 3-phosphate; Hydrogen Ion; LPA(20:3(8Z,11Z,14Z)/0:0); NAD; NADH; Osbondoyl-CoA; PA(20:3(8Z,11Z,14Z)/22:4(7Z,10Z,13Z,16Z)); Phosphate; TG(20:3(8Z,11Z,14Z)/22:4(7Z,10Z,13Z,16Z)/22:5(4Z,7Z,10Z,13Z,16Z)); Water

Pathway: De Novo Triacylglycerol Biosynthesis TG(20:3(8Z,11Z,14Z)/22:4(7Z,10Z,13Z,16Z)/22:5(4Z,7Z,10Z,13Z,16Z)) (SMP0076767, PW077783)